beta-Alanine metabolism in Francisella tularensis subsp. novicida
Subsystem of 264.27 (emmamglass/PATHGENN), a genome-scale metabolic model of Francisella tularensis subsp. novicida. It holds 4 reactions and 5 genes.
The model file names no subsystems; reactions are grouped by the subsystem or pathway that their identifiers have in BiGG, VMH, KEGG or MetaCyc, so a group may be only a fragment of its pathway.
The model names genes by KEGG entries, such as dex:HWD60_13890. These are probably homologs, not this organism's own genes.

1. 3-Hydroxypropionyl-CoA hydro-lyase, EC 4.2.1.116, 4.2.1.17
   3-Hydroxypropanoyl-CoA ⇌ Acrylyl-CoA + H2O  (cytosol)
   Genes: dex:HWD60_13890

2. 3-aminopropanal:NAD+ oxidoreductase, EC 1.2.1.-, 1.2.1.19, 1.2.1.3
   3-Aminopropanal + H2O + NAD ⇌ NADH + 2 H+ + beta-Alanine  (cytosol)
   Genes: ftn:FTN_0963

3. Pantoate:Beta-Alanine Ligase (Amp-Forming), EC 6.3.2.1
   beta-Alanine + Pantoate + ATP → PPi + AMP + 2 H+ + PAN  (cytosol)
   Genes: ftd:AS84_1160

4. L-Aspartate 1-Carboxy-Lyase (Beta-Alanine-Forming), EC 4.1.1.11, 4.1.1.15
   L-Aspartate + H+ → beta-Alanine + CO2  (cytosol)
   Genes: fth:FTH_0675 or fcf:FNFX1_1742

Genes: dex:HWD60_13890, ftd:AS84_1160, ftn:FTN_0963, fth:FTH_0675, fcf:FNFX1_1742